Pathway: Biosynthesis of nucleotide sugars - Roseovarius sp. AK1035
KEGG pathway rok01250
Organism: Roseovarius sp. AK1035 (Prokaryotes > Bacteria > Alphaproteobacteria > Roseovarius)
Projected from a reference pathway through KEGG orthologs, so not all of it need apply to this organism.
Class: Pathway map

UDP-MurNAc biosynthesis, Fru-6P => UDP-MurNAc (module M00995, complete in this genome)
1. D-Fructose 6-phosphate => D-Glucosamine 6-phosphate. L-Glutamine + D-Fructose 6-phosphate <=> L-Glutamate + D-Glucosamine 6-phosphate (R00768, EC 2.6.1.16). Catalysed by glutamine---fructose-6-phosphate transaminase (isomerizing): RAK1035_0867.
2. D-Glucosamine 6-phosphate => alpha-D-Glucosamine 1-phosphate. alpha-D-Glucosamine 1-phosphate <=> D-Glucosamine 6-phosphate (R02060, EC 5.4.2.10). Catalysed by phosphoglucosamine mutase: RAK1035_0721.
3. alpha-D-Glucosamine 1-phosphate => N-Acetyl-alpha-D-glucosamine 1-phosphate. Acetyl-CoA + alpha-D-Glucosamine 1-phosphate <=> CoA + N-Acetyl-alpha-D-glucosamine 1-phosphate (R05332, EC 2.3.1.157). Catalysed by bifunctional UDP-N-acetylglucosamine pyrophosphorylase / glucosamine-1-phosphate N-acetyltransferase: RAK1035_0866.
4. N-Acetyl-alpha-D-glucosamine 1-phosphate => UDP-N-acetyl-alpha-D-glucosamine. UTP + N-Acetyl-alpha-D-glucosamine 1-phosphate <=> Diphosphate + UDP-N-acetyl-alpha-D-glucosamine (R00416, EC 2.7.7.23). Catalysed by bifunctional UDP-N-acetylglucosamine pyrophosphorylase / glucosamine-1-phosphate N-acetyltransferase: RAK1035_0866.
5. UDP-N-acetyl-alpha-D-glucosamine => UDP-N-acetyl-3-(1-carboxyvinyl)-D-glucosamine. Phosphoenolpyruvate + UDP-N-acetyl-alpha-D-glucosamine <=> UDP-N-acetyl-3-(1-carboxyvinyl)-D-glucosamine + Orthophosphate (R00660, EC 2.5.1.7). Catalysed by UDP-N-acetylglucosamine 1-carboxyvinyltransferase: RAK1035_0417.
6. UDP-N-acetyl-3-(1-carboxyvinyl)-D-glucosamine => UDP-N-acetylmuramate. UDP-N-acetylmuramate + NAD+ <=> UDP-N-acetyl-3-(1-carboxyvinyl)-D-glucosamine + NADH + H+ (R03191, EC 1.3.1.98). Catalysed by UDP-N-acetylmuramate dehydrogenase: RAK1035_3895. Alternatively: UDP-N-acetylmuramate + NADP+ <=> UDP-N-acetyl-3-(1-carboxyvinyl)-D-glucosamine + NADPH + H+ (R03192, EC 1.3.1.98). Catalysed by UDP-N-acetylmuramate dehydrogenase: RAK1035_3895.

dTDP-L-Rha biosynthesis, Glc-1P => dTDP-L-Rha (module M00793, complete in this genome)
1. D-Glucose 1-phosphate => dTDP-glucose. dTTP + D-Glucose 1-phosphate <=> Diphosphate + dTDP-glucose (R02328, EC 2.7.7.24). Catalysed by glucose-1-phosphate thymidylyltransferase: RAK1035_1683.
2. dTDP-glucose => dTDP-4-oxo-6-deoxy-D-glucose. dTDP-glucose <=> dTDP-4-oxo-6-deoxy-D-glucose + H2O (R06513, EC 4.2.1.46). Catalysed by dTDP-glucose 4,6-dehydratase: RAK1035_1681.
3. dTDP-4-oxo-6-deoxy-D-glucose <=> dTDP-4-dehydro-beta-L-rhamnose (R06514, EC 5.1.3.13). Catalysed by dTDP-4-dehydrorhamnose 3,5-epimerase: RAK1035_1680.
4. dTDP-4-dehydro-beta-L-rhamnose => dTDP-L-rhamnose. dTDP-L-rhamnose + NADP+ <=> dTDP-4-dehydro-beta-L-rhamnose + NADPH + H+ (R02777, EC 1.1.1.133). Catalysed by dTDP-4-dehydrorhamnose reductase: RAK1035_1682.

UDP-Glc biosynthesis, Glc => UDP-Glc (module M00549, complete in this genome)
1. alpha-D-Glucose => alpha-D-Glucose 6-phosphate. ATP + alpha-D-Glucose <=> ADP + alpha-D-Glucose 6-phosphate (R01786, EC 2.7.1.2). Catalysed by glucokinase: RAK1035_1433.
2. alpha-D-Glucose 6-phosphate => D-Glucose 1-phosphate. D-Glucose 1-phosphate <=> alpha-D-Glucose 6-phosphate (R00959, EC 5.4.2.2). Catalysed by phosphomannomutase / phosphoglucomutase: RAK1035_0191.
3. D-Glucose 1-phosphate => UDP-glucose. UTP + D-Glucose 1-phosphate <=> Diphosphate + UDP-glucose (R00289, EC 2.7.7.9). Catalysed by UTP--glucose-1-phosphate uridylyltransferase: RAK1035_0998.

GDP-Man biosynthesis, Fru-6P => GDP-Man (module M01000, complete in this genome)
1. D-Fructose 6-phosphate <=> D-Mannose 6-phosphate. D-Mannose 6-phosphate <=> D-Fructose 6-phosphate (R00772, EC 5.3.1.8). Catalysed by mannose-1-phosphate guanylyltransferase / mannose-6-phosphate isomerase: RAK1035_3338.
2. D-Mannose 6-phosphate <=> D-Mannose 1-phosphate (R01818, EC 5.4.2.8). Catalysed by phosphomannomutase / phosphoglucomutase: RAK1035_0191.
3. D-Mannose 1-phosphate => GDP-mannose. GTP + D-Mannose 1-phosphate <=> Diphosphate + GDP-mannose (R00885, EC 2.7.7.13). Catalysed by mannose-1-phosphate guanylyltransferase / mannose-6-phosphate isomerase: RAK1035_3338.

GDP-L-Fuc biosynthesis, GDP-Man => GDP-L-Fuc (module M01016, complete in this genome)
1. GDP-mannose => GDP-4-dehydro-6-deoxy-D-mannose. GDP-mannose <=> GDP-4-dehydro-6-deoxy-D-mannose + H2O (R00888, EC 4.2.1.47). Catalysed by GDPmannose 4,6-dehydratase: RAK1035_3327.
2. GDP-4-dehydro-6-deoxy-D-mannose => GDP-L-fucose. GDP-L-fucose + NADP+ <=> GDP-4-dehydro-6-deoxy-D-mannose + NADPH + H+ (R05692, EC 1.1.1.271). Catalysed by GDP-L-fucose synthase: RAK1035_3322.

UDP-GlcA/GalA biosynthesis, UDP-Glc => UDP-GlcA => UDP-GalA (module M00999, complete in this genome)
1. UDP-glucose => UDP-glucuronate. UDP-glucose + H2O + 2 NAD+ <=> UDP-glucuronate + 2 NADH + 2 H+ (R00286, EC 1.1.1.22). Catalysed by UDPglucose 6-dehydrogenase: RAK1035_0722.
2. UDP-glucuronate <=> UDP-D-galacturonate (R01385, EC 5.1.3.6). Catalysed by UDP-glucuronate 4-epimerase: RAK1035_2065.

CMP-KDO biosynthesis, ribulose-5P => CMP-KDO (module M00063, partly present)
1. D-Ribulose 5-phosphate => D-Arabinose 5-phosphate. D-Arabinose 5-phosphate <=> D-Ribulose 5-phosphate (R01530, EC 5.3.1.13). Catalysed by arabinose-5-phosphate isomerase: RAK1035_3737.
2. D-Arabinose 5-phosphate => 3-Deoxy-D-manno-octulosonate 8-phosphate. 3-Deoxy-D-manno-octulosonate 8-phosphate + Orthophosphate <=> Phosphoenolpyruvate + D-Arabinose 5-phosphate + H2O (R03254, EC 2.5.1.55). Catalysed by 2-dehydro-3-deoxyphosphooctonate aldolase (KDO 8-P synthase): RAK1035_0192.
3. 3-Deoxy-D-manno-octulosonate 8-phosphate => 3-Deoxy-D-manno-octulosonate. Reaction R03350. No gene is listed for this step.
4. 3-Deoxy-D-manno-octulosonate => CMP-3-deoxy-D-manno-octulosonate. CTP + 3-Deoxy-D-manno-octulosonate <=> Diphosphate + CMP-3-deoxy-D-manno-octulosonate (R03351, EC 2.7.7.38). Catalysed by 3-deoxy-manno-octulosonate cytidylyltransferase (CMP-KDO synthetase): RAK1035_0997.

UDP-MurNAc biosynthesis, anhMurNAc => UDP-MurNAc (module M00996, partly present)
1. 1,6-Anhydro-N-acetyl-beta-muramate => N-Acetylmuramic acid 6-phosphate. ATP + 1,6-Anhydro-N-acetyl-beta-muramate + H2O <=> ADP + N-Acetylmuramic acid 6-phosphate (R12755, EC 2.7.1.170). Catalysed by anhydro-N-acetylmuramic acid kinase: RAK1035_3184.
2. N-Acetylmuramic acid 6-phosphate => N-Acetylmuramate. Reaction R11785. No gene is listed for this step.
3. N-Acetylmuramate => N-Acetylmuramic acid alpha-1-phosphate. N-Acetylmuramate + ATP <=> N-Acetylmuramic acid alpha-1-phosphate + ADP (R11024, EC 2.7.1.221). Catalysed by N-acetylmuramate 1-kinase: RAK1035_0899.
4. N-Acetylmuramic acid alpha-1-phosphate => UDP-N-acetylmuramate. N-Acetylmuramic acid alpha-1-phosphate + UTP <=> UDP-N-acetylmuramate + Diphosphate (R11025, EC 2.7.7.99). Catalysed by N-acetyl-alpha-D-muramate 1-phosphate uridylyltransferase: RAK1035_0898.

Further reactions
UDP-glucose <=> UDP-alpha-D-galactose (R00291, EC 5.1.3.2). Catalysed by UDP-glucose 4-epimerase: RAK1035_0999.
alpha-D-Glucose 6-phosphate <=> D-Fructose 6-phosphate (R13199, EC 5.3.1.9). Catalysed by glucose-6-phosphate isomerase: RAK1035_3415.
N-Acetyl-D-glucosamine => N-Acetyl-alpha-D-glucosamine 1-phosphate. N-Acetyl-D-glucosamine + ATP <=> N-Acetyl-alpha-D-glucosamine 1-phosphate + ADP (R08968, EC 2.7.1.162, 2.7.1.-). Catalysed by N-acetylmuramate 1-kinase: RAK1035_0899.

Modules complete in this genome
UDP-Glc biosynthesis, Glc => UDP-Glc (M00549)
dTDP-L-Rha biosynthesis, Glc-1P => dTDP-L-Rha (M00793)
UDP-GlcNAc biosynthesis, prokaryotes, Fru-6P => UDP-GlcNAc (M00909)
UDP-MurNAc biosynthesis, Fru-6P => UDP-MurNAc (M00995)
GDP-L-Fuc biosynthesis, GDP-Man => GDP-L-Fuc (M01016)
UDP-GlcA/GalA biosynthesis, UDP-Glc => UDP-GlcA => UDP-GalA (M00999)
GDP-Man biosynthesis, Fru-6P => GDP-Man (M01000)
